Bacteroides sp. D2 (cgj-tang/MAMBO_MCMC_run): Glyoxylate Metabolism
Organism: Bacteroides sp. D2
3 reactions and 1 gene.
The model file names no subsystems; reactions are grouped by the subsystem or pathway that their identifiers have in BiGG, VMH, KEGG or MetaCyc, so a group may be only a fragment of its pathway.

1. glyoxalate carboligase (GLXCL), EC 4.1.1.47
   2 glyoxylate + H+ -> 2-Hydroxy-3-oxopropanoate + CO2  (cytosol)

2. Glycolate dehydrogenase (NAD) (GLYCLTDx), EC 1.1.1.26
   glyoxylate + H+ + NADH -> glycolate + NAD+  (cytosol)
   Genes: 0000000.0.peg.3013 [g389]

3. Glycolate dehydrogenase (NADP) (GLYCLTDy), EC 1.1.1.79
   glyoxylate + H+ + NADPH -> glycolate + NADP+  (cytosol)
   Genes: 0000000.0.peg.3013 [g389]